Glycerophospholipid metabolism in an organism or community that the file does not name
Subsystem of bin47.mdl (vicru93/Community-scale-metabolic-modelling-in-AD), a genome-scale metabolic model of an organism or community that the file does not name. It holds 14 reactions and 2 genes.
The model file names no subsystems; reactions are grouped by the subsystem or pathway that their identifiers have in BiGG, VMH, KEGG or MetaCyc, so a group may be only a fragment of its pathway.

1. CDP-diacylglycerol synthetase (n-C14:1), EC 2.7.7.41
   CTP + 1,2-ditetradec-7-enoyl-sn-glycerol 3-phosphate -> PPi + H+ + CDP-1,2-ditetradec-7-enoylglycerol  (cytosol)
   Genes: bin47.fa_assembly.RAST.CDS.795 and bin47.fa_assembly.RAST.CDS.795_mRNA
   MetaNetX MNXR97156

2. CDP-diacylglycerol synthetase (n-C18:0), EC 2.7.7.41
   CTP + 1,2-dioctadecanoyl-sn-glycerol 3-phosphate -> PPi + H+ + CDP-1,2-dioctadecanoylglycerol  (cytosol)
   Genes: bin47.fa_assembly.RAST.CDS.795 and bin47.fa_assembly.RAST.CDS.795_mRNA
   MetaNetX MNXR97160

3. Phosphatidylserine syntase (n-C18:0), EC 2.7.8.8
   L-Serine + CDP-1,2-dioctadecanoylglycerol -> CMP + 2 H+ + phosphatidylserine dioctadecanoyl  (cytosol)
   MetaNetX MNXR103271

4. Phosphatidylserine decarboxylase (n-C18:0), EC 4.1.1.65
   phosphatidylserine dioctadecanoyl + 2 H+ -> CO2 + phosphatidylethanolamine dioctadecanoyl  (cytosol)
   MetaNetX MNXR103234

5. Phosphatidylglycerol synthase (n-C18:0), EC 2.7.8.5
   Glycerol-3-phosphate + CDP-1,2-dioctadecanoylglycerol -> CMP + Phosphatidylglycerophosphate dioctadecanoyl  (cytosol)
   MetaNetX MNXR102595

6. phosphatidylglycerol phosphate phosphatase (n-C18:0), EC 3.1.3.27
   Phosphatidylglycerophosphate dioctadecanoyl + H2O -> Phosphate + H+ + Phosphatidylglycerol dioctadecanoyl  (cytosol)
   MetaNetX MNXR102566

7. cardiolipin hydrolase (periplasm, n-C18:0)
   1,2-dioctadecanoyl-sn-glycerol 3-phosphate + Phosphatidylglycerol dioctadecanoyl -> cardiolipin tetraoctadecanoyl + H2O  (cytosol)
   MetaNetX MNXR135748

8. cardiolipin synthase (periplasmic, n-C18:0)
   Glycerol + cardiolipin tetraoctadecanoyl -> 2 Phosphatidylglycerol dioctadecanoyl  (cytosol)
   MetaNetX MNXR135754

9. CDP-diacylglycerol synthetase (n-C12:0), EC 2.7.7.41
   CTP + 1,2-didodecanoyl-sn-glycerol 3-phosphate -> PPi + H+ + CDP-1,2-didodecanoylglycerol  (cytosol)
   Genes: bin47.fa_assembly.RAST.CDS.795 and bin47.fa_assembly.RAST.CDS.795_mRNA
   MetaNetX MNXR97154

10. CDP-diacylglycerol synthetase (n-C16:1), EC 2.7.7.41
   CTP + 1,2-dihexadec-9-enoyl-sn-glycerol 3-phosphate -> PPi + H+ + CDP-1,2-dihexadec-9-enoylglycerol  (cytosol)
   Genes: bin47.fa_assembly.RAST.CDS.795 and bin47.fa_assembly.RAST.CDS.795_mRNA
   MetaNetX MNXR97159

11. CDP-diacylglycerol synthetase (n-C18:1), EC 2.7.7.41
   CTP + 1,2-dioctadec-11-enoyl-sn-glycerol 3-phosphate -> PPi + H+ + CDP-1,2-dioctadec-11-enoylglycerol  (cytosol)
   Genes: bin47.fa_assembly.RAST.CDS.795 and bin47.fa_assembly.RAST.CDS.795_mRNA
   MetaNetX MNXR97161

12. CDP-diacylglycerol synthetase (n-C16:0), EC 2.7.7.41
   CTP + 1,2-dihexadecanoyl-sn-glycerol 3-phosphate -> PPi + H+ + CDP-1,2-dihexadecanoylglycerol  (cytosol)
   Genes: bin47.fa_assembly.RAST.CDS.795 and bin47.fa_assembly.RAST.CDS.795_mRNA
   MetaNetX MNXR97157

13. CDP-diacylglycerol synthetase (n-C14:0), EC 2.7.7.41
   CTP + 1,2-ditetradecanoyl-sn-glycerol 3-phosphate -> PPi + H+ + CDP-1,2-ditetradecanoylglycerol  (cytosol)
   Genes: bin47.fa_assembly.RAST.CDS.795 and bin47.fa_assembly.RAST.CDS.795_mRNA
   MetaNetX MNXR97155

14. sn-Glycerol-3-phosphate:NAD+ 2-oxidoreductase, EC 1.1.1.94, 1.1.1.8
   NADH + H+ + Glycerone-phosphate -> NAD + Glycerol-3-phosphate  (cytosol)
   Rhea 11095; KEGG R00842; MetaNetX MNXR99876